Pentose and glucuronate interconversions in Escherichia coli STEC S1191
Subsystem of AGORA2 Escherichia coli STEC S1191, a genome-scale metabolic model of Escherichia coli STEC S1191, version 2.01. It holds 16 reactions and 16 genes.

1. arabinose-5-phosphate isomerase (A5PISO), EC 5.3.1.13
   D-ribulose 5-phosphate(2-) <=> D-Arabinose 5-phosphate  (cytosol)
   Genes: BC61_RS04555

2. altronate hydrolase (ALTRH), EC 4.2.1.7
   D-Altronate => 2-Dehydro-3-deoxy-D-gluconate + H2O  (cytosol)
   Genes: BC61_RS05065

3. 2-dehydro-3-deoxygluconokinase (DDGLK), EC 2.7.1.178, 2.7.1.45
   2-Dehydro-3-deoxy-D-gluconate + ATP => 2-Dehydro-3-deoxy-D-gluconate 6-phosphate + ADP + H+  (cytosol)
   Genes: BC61_RS18455

4. L-arabinose isomerase (ARAI), EC 5.3.1.4
   L-arabinose <=> L-Ribulose  (cytosol)
   Genes: BC61_RS21660

5. glucuronate isomerase (D-glucuronate) (GUI1), EC 5.3.1.12
   D-glucuronate <=> D-Fructuronate  (cytosol)
   Genes: BC61_RS05060

6. Mannonate oxidoreductase (MANAO), EC 1.1.1.57
   D-Mannonate + NAD+ <=> D-Fructuronate + H+ + NADH  (cytosol)
   Genes: BC61_RS13040 or BC61_RS22360

7. glucuronate isomerase (D-galacturonate) (GUI2), EC 5.3.1.12
   D-Galacturonate <=> D-Tagaturonate  (cytosol)
   Genes: BC61_RS05060

8. tagaturonate reductase (TAGURr), EC 1.1.1.58
   D-Altronate + NAD+ <=> H+ + NADH + D-Tagaturonate  (cytosol)
   Genes: BC61_RS13140

9. 3-keto-L-gulonate 6-phosphate decarboxylase (KG6PDC), EC 4.1.1.85
   3-keto-L-gulonate-6-phosphate + H+ => CO2 + L-Xylulose 5-phosphate  (cytosol)
   Genes: BC61_RS23125

10. L-ribulose-5-phosphate 3-epimerase (RB5PE), EC 5.1.3.22, 5.-.-.-
   L-Ribulose 5-phosphate <=> L-Xylulose 5-phosphate  (cytosol)
   Genes: 754090.3.4303_38.peg or 754090.3.82_37.peg

11. D-mannonate hydrolyase (MNNH), EC 4.2.1.8
   D-Mannonate => 2-Dehydro-3-deoxy-D-gluconate + H2O  (cytosol)
   Genes: BC61_RS22365

12. L-ribulose-phosphate 4-epimerase (RBP4E), EC 5.1.3.4
   L-Ribulose 5-phosphate <=> D-xylulose 5-phosphate(2-)  (cytosol)
   Genes: BC61_RS21665

13. Rhamnulokinase (RMK2), EC 2.7.1.5
   ATP + L-xylulose <=> ADP + H+ + L-Xylulose 1-phosphate  (cytosol)
   Genes: BC61_RS01835

14. xylose isomerase (XYLI1), EC 5.3.1.5
   aldehydo-D-xylose <=> D-xylulose  (cytosol)
   Genes: BC61_RS18240

15. 3-Dehydro-L-gulonate:NAD+ 2-oxidoreductase (3DGUR), EC 1.1.1.130
   3-dehydro-L-gulonate + NADP+ <=> (4R,5S)-4,5,6-trihydroxy-2,3-dioxohexanoate + H+ + NADPH  (cytosol)
   Genes: BC61_RS18195

16. 2,3 dioxo-L-gulonate reductase (DOGULNR), EC 1.1.1.-
   (4R,5S)-4,5,6-trihydroxy-2,3-dioxohexanoate + H+ + NADH => 3-dehydro-L-gulonate + NAD+  (cytosol)
   Genes: BC61_RS18195